# Aminoacyl-tRNA biosynthesis - Pseudonocardia sp. EC080610-09
KEGG pathway pseq00970
Organism: Pseudonocardia sp. EC080610-09 (Prokaryotes > Bacteria > Actinomycetota > Pseudonocardia)
Derived from the reference map by orthology, which does not show that the pathway is active here.
Class: Genetic Information Processing > Translation

## Reactions
- L-Tyrosine => L-Tyrosyl-tRNA(Tyr). ATP + L-Tyrosine + tRNA(Tyr) <=> AMP + Diphosphate + L-Tyrosyl-tRNA(Tyr) (R02918, EC 6.1.1.1). Catalysed by tyrosyl-tRNA synthetase: AD006_21470.
- L-Alanine => L-Alanyl-tRNA. ATP + L-Alanine + tRNA(Ala) <=> AMP + Diphosphate + L-Alanyl-tRNA (R03038, EC 6.1.1.7). Catalysed by alanyl-tRNA synthetase: AD006_16700.
- L-Arginine => L-Arginyl-tRNA(Arg). ATP + L-Arginine + tRNA(Arg) <=> AMP + Diphosphate + L-Arginyl-tRNA(Arg) (R03646, EC 6.1.1.19). Catalysed by arginyl-tRNA synthetase: AD006_10840.
- L-Asparaginyl-tRNA(Asn) => L-Aspartyl-tRNA(Asn). L-Asparaginyl-tRNA(Asn) + L-Glutamate + Orthophosphate + ADP <=> L-Aspartyl-tRNA(Asn) + L-Glutamine + ATP + H2O (R04212, EC 6.3.5.6). Catalysed by aspartyl-tRNA(Asn)/glutamyl-tRNA(Gln) amidotransferase subunit A: AD006_24450, AD006_11545, AD006_19145, AD006_01040; aspartyl-tRNA(Asn)/glutamyl-tRNA(Gln) amidotransferase subunit B: AD006_11550; aspartyl-tRNA(Asn)/glutamyl-tRNA(Gln) amidotransferase subunit C: AD006_11540.
- L-Cysteine => L-Cysteinyl-tRNA(Cys). ATP + L-Cysteine + tRNA(Cys) <=> AMP + Diphosphate + L-Cysteinyl-tRNA(Cys) (R03650, EC 6.1.1.16). Catalysed by cysteinyl-tRNA synthetase: AD006_07265.
- Glutaminyl-tRNA => L-Glutamyl-tRNA(Gln). Glutaminyl-tRNA + L-Glutamate + Orthophosphate + ADP <=> L-Glutamyl-tRNA(Gln) + L-Glutamine + ATP + H2O (R03905, EC 6.3.5.7). Catalysed by aspartyl-tRNA(Asn)/glutamyl-tRNA(Gln) amidotransferase subunit A: AD006_24450, AD006_11545, AD006_19145, AD006_01040; aspartyl-tRNA(Asn)/glutamyl-tRNA(Gln) amidotransferase subunit B: AD006_11550; aspartyl-tRNA(Asn)/glutamyl-tRNA(Gln) amidotransferase subunit C: AD006_11540.
- Glycine => Glycyl-tRNA(Gly). ATP + Glycine + tRNA(Gly) <=> AMP + Diphosphate + Glycyl-tRNA(Gly) (R03654, EC 6.1.1.14). Catalysed by glycyl-tRNA synthetase: AD006_13835.
- L-Histidine => L-Histidyl-tRNA(His). ATP + L-Histidine + tRNA(His) <=> AMP + Diphosphate + L-Histidyl-tRNA(His) (R03655, EC 6.1.1.21). Catalysed by histidyl-tRNA synthetase: AD006_16620.
- L-Isoleucine => L-Isoleucyl-tRNA(Ile). ATP + L-Isoleucine + tRNA(Ile) <=> AMP + Diphosphate + L-Isoleucyl-tRNA(Ile) (R03656, EC 6.1.1.5). Catalysed by isoleucyl-tRNA synthetase: ileS (AD006_23150).
- L-Leucine => L-Leucyl-tRNA. ATP + L-Leucine + tRNA(Leu) <=> AMP + Diphosphate + L-Leucyl-tRNA (R03657, EC 6.1.1.4). Catalysed by leucyl-tRNA synthetase: AD006_05675.
- L-Lysine => L-Lysyl-tRNA. ATP + L-Lysine + tRNA(Lys) <=> AMP + Diphosphate + L-Lysyl-tRNA (R03658, EC 6.1.1.6). Catalysed by lysyl-tRNA synthetase, class II: AD006_10810, AD006_07160.
- L-Methionine => L-Methionyl-tRNA. ATP + L-Methionine + tRNA(Met) <=> AMP + Diphosphate + L-Methionyl-tRNA (R03659, EC 6.1.1.10). Catalysed by methionyl-tRNA synthetase: AD006_01995.
- L-Methionyl-tRNA + 10-Formyltetrahydrofolate <=> Tetrahydrofolate + N-Formylmethionyl-tRNA (R03940, EC 2.1.2.9). Catalysed by methionyl-tRNA formyltransferase: AD006_16875.
- L-Phenylalanine => L-Phenylalanyl-tRNA(Phe). ATP + L-Phenylalanine + tRNA(Phe) <=> AMP + Diphosphate + L-Phenylalanyl-tRNA(Phe) (R03660, EC 6.1.1.20). Catalysed by phenylalanyl-tRNA synthetase alpha chain: AD006_21525; phenylalanyl-tRNA synthetase beta chain: AD006_21520.
- L-Proline => L-Prolyl-tRNA(Pro). ATP + L-Proline + tRNA(Pro) <=> AMP + Diphosphate + L-Prolyl-tRNA(Pro) (R03661, EC 6.1.1.15). Catalysed by prolyl-tRNA synthetase: AD006_25920.
- L-Serine => L-Seryl-tRNA(Ser). ATP + L-Serine + tRNA(Ser) <=> AMP + Diphosphate + L-Seryl-tRNA(Ser) (R03662, EC 6.1.1.11). Catalysed by seryl-tRNA synthetase: AD006_00760.
- L-Threonine => L-Threonyl-tRNA(Thr). ATP + L-Threonine + tRNA(Thr) <=> AMP + Diphosphate + L-Threonyl-tRNA(Thr) (R03663, EC 6.1.1.3). Catalysed by threonyl-tRNA synthetase: thrS (AD006_16405).
- L-Tryptophan => L-Tryptophanyl-tRNA(Trp). ATP + L-Tryptophan + tRNA(Trp) <=> AMP + Diphosphate + L-Tryptophanyl-tRNA(Trp) (R03664, EC 6.1.1.2). Catalysed by tryptophanyl-tRNA synthetase: AD006_09960.
- L-Valine => L-Valyl-tRNA(Val). ATP + L-Valine + tRNA(Val) <=> AMP + Diphosphate + L-Valyl-tRNA(Val) (R03665, EC 6.1.1.9). Catalysed by valyl-tRNA synthetase: AD006_13140.
- L-Aspartate => L-Aspartyl-tRNA(Asp). tRNA(Asp) + L-Aspartate + ATP <=> L-Aspartyl-tRNA(Asp) + Diphosphate + AMP (R05577, EC 6.1.1.12). Catalysed by aspartyl-tRNA synthetase: AD006_16645.
- L-Glutamate => L-Glutamyl-tRNA(Glu). tRNA(Glu) + L-Glutamate + ATP <=> L-Glutamyl-tRNA(Glu) + Diphosphate + AMP (R05578, EC 6.1.1.17). Catalysed by glutamyl-tRNA synthetase: AD006_11660.
- L-Serine => L-Seryl-tRNA(Sec). ATP + L-Serine + tRNA(Sec) <=> AMP + Diphosphate + L-Seryl-tRNA(Sec) (R08218, EC 6.1.1.11). Catalysed by seryl-tRNA synthetase: AD006_00760.
- L-Seryl-tRNA(Sec) => L-Selenocysteinyl-tRNA(Sec). L-Seryl-tRNA(Sec) + Selenophosphoric acid <=> L-Selenocysteinyl-tRNA(Sec) + Orthophosphate (R08219, EC 2.9.1.1). Catalysed by L-seryl-tRNA(Ser) seleniumtransferase: AD006_27520.

## Other genes on the map
- AD006_00435: tRNA-Ala [K14218]
- AD006_02055: tRNA-Ala [K14218]
- AD006_05510: tRNA-Ala [K14218]
- AD006_10825: tRNA-Arg [K14219]
- AD006_26630: tRNA-Arg [K14219]
- AD006_02190: tRNA-Arg [K14219]
- AD006_04575: tRNA-Arg [K14219]
- AD006_13900: tRNA-Asn [K14220]
- AD006_02905: tRNA-Asp [K14221]
- AD006_15200: tRNA-Cys [K14222]
- AD006_15185: tRNA-Cys [K14222]
- AD006_11665: tRNA-Gln [K14223]
- AD006_01900: tRNA-Gln [K14223]
- AD006_11675: tRNA-Glu [K14224]
- AD006_02910: tRNA-Glu [K14224]
- AD006_11670: tRNA-Glu [K14224]
- AD006_06175: tRNA-Gly [K14225]
- AD006_12445: tRNA-Gly [K14225]
- AD006_15160: tRNA-Gly [K14225]
- AD006_15190: tRNA-Gly [K14225]
- AD006_15205: tRNA-Gly [K14225]
- AD006_26930: tRNA-His [K14226]
- AD006_05515: tRNA-Ile [K14227]
- AD006_05235: tRNA-Leu [K14228]
- AD006_27580: tRNA-Leu [K14228]
- AD006_01740: tRNA-Leu [K14228]
- AD006_21770: tRNA-Leu [K14228]
- AD006_27125: tRNA-Leu [K14228]
- AD006_03285: tRNA-Lys [K14229]
- AD006_26935: tRNA-Lys [K14229]
- AD006_26940: tRNA-Lys [K14229]
- AD006_09165: tRNA-Met [K14230]
- AD006_00600: tRNA-Met [K14230]
- AD006_24215: tRNA-Met [K14230]
- AD006_02900: tRNA-Phe [K14231]
- AD006_03680: tRNA-Pro [K14232]
- AD006_21315: tRNA-Pro [K14232]
- AD006_12400: tRNA-Pro [K14232]
- AD006_03910: tRNA-Ser [K14233]
- AD006_04580: tRNA-Ser [K14233]
- AD006_04675: tRNA-Ser [K14233]
- AD006_03970: tRNA-Ser [K14233]
- AD006_06555: tRNA-Thr [K14234]
- AD006_07320: tRNA-Thr [K14234]
- AD006_09160: tRNA-Thr [K14234]
- AD006_09185: tRNA-Trp [K14235]
- AD006_09020: tRNA-Tyr [K14236]
- AD006_15180: tRNA-Val [K14237]
- AD006_15230: tRNA-Val [K14237]
- AD006_15195: tRNA-Val [K14237]
- AD006_25340: tRNA-Val [K14237]
- AD006_27495: tRNA-Sec [K14238]

## Compounds on the reference map, across all species
L-Glutamate; Glycine; L-Alanine; L-Lysine; L-Aspartate; L-Arginine; L-Glutamine; L-Serine; L-Methionine; L-Tryptophan; L-Phenylalanine; L-Tyrosine; L-Cysteine; Tetrahydrofolate; L-Leucine; L-Histidine; L-Proline; L-Asparagine; L-Valine; L-Threonine; 10-Formyltetrahydrofolate; L-Isoleucine; L-Alanyl-tRNA; O-Phospho-L-serine; L-Lysyl-tRNA; L-Leucyl-tRNA; L-Arginyl-tRNA(Arg); Glutaminyl-tRNA; Glycyl-tRNA(Gly); L-Methionyl-tRNA; L-Seryl-tRNA(Ser); L-Valyl-tRNA(Val); L-Prolyl-tRNA(Pro); L-Tyrosyl-tRNA(Tyr); L-Aspartyl-tRNA(Asp); L-Glutamyl-tRNA(Glu); L-Histidyl-tRNA(His); L-Threonyl-tRNA(Thr); L-Cysteinyl-tRNA(Cys); L-Isoleucyl-tRNA(Ile); N-Formylmethionyl-tRNA; L-Asparaginyl-tRNA(Asn); L-Phenylalanyl-tRNA(Phe); L-Tryptophanyl-tRNA(Trp); L-Glutamyl-tRNA(Gln); L-Aspartyl-tRNA(Asn); L-Seryl-tRNA(Sec); L-Selenocysteinyl-tRNA(Sec); L-Pyrrolysine; O-Phosphoseryl-tRNA(Sec); O-Phosphoseryl-tRNA(Cys); L-Pyrrolysyl-tRNA(Pyl)

## Related pathways
- Alanine, aspartate and glutamate metabolism; Glycine, serine and threonine metabolism; Cysteine and methionine metabolism; Valine, leucine and isoleucine biosynthesis; Lysine biosynthesis; Arginine and proline metabolism; Histidine metabolism; Tryptophan metabolism; Phenylalanine, tyrosine and tryptophan biosynthesis
